AGORA2 Campylobacter jejuni subsp jejuni ICDCCJ07002: Pentose and glucuronate interconversions
Organism: Campylobacter jejuni subsp jejuni ICDCCJ07002
6 reactions and 8 genes.

1. arabinose-5-phosphate isomerase, EC 5.3.1.13
   D-ribulose 5-phosphate(2-) <=> D-Arabinose 5-phosphate  (cytosol)
   Genes: H840_RS04085

2. 2-dehydro-3-deoxygluconokinase, EC 2.7.1.178, 2.7.1.45
   2-Dehydro-3-deoxy-D-gluconate + ATP => 2-Dehydro-3-deoxy-D-gluconate 6-phosphate + ADP + H+  (cytosol)
   Genes: H840_RS05365

3. D ribose aldose ketose isomerase
   D-ribose <=> D-ribulose  (cytosol)
   Genes: H840_RS01770

4. L-ribulose-5-phosphate 3-epimerase, EC 5.1.3.22, 5.-.-.-
   L-Ribulose 5-phosphate <=> L-Xylulose 5-phosphate  (cytosol)
   Genes: 1295394.3.1686_38.peg

5. UDPglucoseNAD+ oxidoreductase, EC 1.1.1.22
   H2O + 2 NAD+ + UDPglucose <=> 3 H+ + 2 NADH + UDP-D-glucuronate  (cytosol)
   Genes: H840_RS0107470 or WP_002855333.1

6. xylose isomerase, EC 5.3.1.5
   aldehydo-D-xylose <=> D-xylulose  (cytosol)
   Genes: WP_002855462.1 or H840_RS03780